KBase model GCF_000012965.1: Histidine metabolism
Organism: Sulfurimonas denitrificans DSM 1251
11 reactions and 10 genes.
The model file names no subsystems; reactions are grouped by the subsystem or pathway that their identifiers have in BiGG, VMH, KEGG or MetaCyc, so a group may be only a fragment of its pathway.

1. 5-Amino-2-oxopentanoate:2-oxoglutarate aminotransferase (rxn02320_c0), EC 2.6.1.9
   2-Oxoglutarate + L-histidinol-phosphate ⇌ L-Glutamate + imidazole acetol-phosphate  (cytosol)
   Genes: SUDEN_RS02470

2. 1-(5-phospho-D-ribosyl)-ATP:diphosphate phospho-alpha-D-ribosyl-transferase (rxn00789_c0), EC 2.4.2.17
   ATP + PRPP → PPi + H+ + Phosphoribosyl-ATP  (cytosol)
   Genes: SUDEN_RS04670

3. Phosphoribosyl-ATP pyrophosphohydrolase (rxn02834_c0), EC 3.6.1.31
   H2O + Phosphoribosyl-ATP → PPi + 2 H+ + Phosphoribosyl-AMP  (cytosol)
   Genes: SUDEN_RS09735

4. 1-(5-phospho-D-ribosyl)-AMP 1,6-hydrolase (rxn02835_c0), EC 3.5.4.19
   H2O + Phosphoribosyl-AMP ⇌ phosphoribosylformiminoaicar-phosphate  (cytosol)
   Genes: SUDEN_RS09735

5. N-(5'-Phospho-D-ribosylformimino)-5-amino-1- (5''-phospho-D-ribosyl)-4-imidazolecarboxamide ketol-isomerase (rxn03175_c0), EC 5.3.1.16
   H+ + phosphoribosylformiminoaicar-phosphate ⇌ phosphoribulosylformimino-AICAR-phosphate  (cytosol)
   Genes: SUDEN_RS08710

6. Imidazole-glycerol-3-phosphate synthase (rxn03135_c0), EC 2.4.2.-, 4.1.3.-, 4.3.2.10
   L-Glutamine + phosphoribulosylformimino-AICAR-phosphate → L-Glutamate + 2 H+ + D-erythro-imidazol-glycerol-phosphate + AICAR  (cytosol)
   Genes: SUDEN_RS08715 and SUDEN_RS10865

7. D-erythro-1-(Imidazol-4-yl)glycerol 3-phosphate hydro-lyase (rxn02473_c0), EC 4.2.1.19
   D-erythro-imidazol-glycerol-phosphate → H2O + imidazole acetol-phosphate  (cytosol)
   Genes: SUDEN_RS05675

8. L-Histidinol-phosphate phosphohydrolase (rxn02160_c0), EC 3.1.3.15
   H2O + L-histidinol-phosphate → Phosphate + L-Histidinol  (cytosol)
   Genes: SUDEN_RS09690

9. L-Histidinol:NAD+ oxidoreductase (rxn02159_c0), EC 1.1.1.23
   NAD + L-Histidinol ⇌ NADH + H+ + L-Histidinal  (cytosol)
   Genes: SUDEN_RS02595

10. L-Histidinal:NAD+ oxidoreductase (rxn00863_c0), EC 1.1.1.23
   H2O + NAD + L-Histidinal → NADH + 2 H+ + L-Histidine  (cytosol)
   Genes: SUDEN_RS02595

11. Imidazole acetaldehyde:NAD+ oxidoreductase (rxn02853_c0), EC 1.2.1.3
   H2O + NAD + Imidazole acetaldehyde → NADH + 2 H+ + 4-Imidazoleacetate  (cytosol)
   Genes: SUDEN_RS09855